yeast801 (daiki-ida/FastKnock): Amino sugar and nucleotide sugar metabolism
Organism: Saccharomyces cerevisiae S288C
21 reactions and 23 genes.

- ATP + D-galactose => ADP + alpha-D-galactose 1-phosphate + H+ in the cytoplasm. galactokinase (EC 2.7.1.6), encoded by GAL1.
- alpha-D-galactose 1-phosphate + H+ + UTP => diphosphate + UDP-D-galactose in the cytoplasm. galactose-1-phosphate uridylyltransferase (EC 2.7.7.12), encoded by GAL7.
- UDP-D-glucose <=> UDP-D-galactose in the cytoplasm. UDPglucose 4-epimerase (EC 5.1.3.2, 5.1.3.3), encoded by GAL10.
- alpha-D-galactose 1-phosphate + UDP-D-glucose <=> D-glucose 1-phosphate + UDP-D-galactose in the cytoplasm. UDPglucose--hexose-1-phosphate uridylyltransferase (EC 2.7.7.12), encoded by GAL7.
- D-glucose 6-phosphate <=> D-glucose 1-phosphate in the cytoplasm. phosphoglucomutase (EC 5.4.2.2), encoded by PGM2 or PGM1. PMID 18042468, 8119301.
- D-glucose 1-phosphate + H+ + UTP <=> diphosphate + UDP-D-glucose in the cytoplasm. UTP-glucose-1-phosphate uridylyltransferase (EC 2.7.7.9), encoded by UGP1. PMID 7588797.
- ATP + D-fructose => ADP + D-fructose 6-phosphate + H+ in the cytoplasm. hexokinase (D-fructose:ATP) (EC 2.7.1.1), encoded by HXK1 or HXK2.
- D-glucose 6-phosphate <=> D-fructose 6-phosphate in the cytoplasm. glucose-6-phosphate isomerase (EC 5.3.1.9), encoded by PGI1. PMID 8435847.
- D-fructose 6-phosphate + L-glutamine => alpha-D-glucosamine 6-phosphate + L-glutamate in the cytoplasm. glutamine-fructose-6-phosphate transaminase (EC 2.6.1.16), encoded by GFA1. PMID 2656689.
- acetyl-CoA + alpha-D-glucosamine 6-phosphate <=> CoA + H+ + N-acetyl-D-glucosamine 6-phosphate in the cytoplasm. N-acetylglucosamine-6-phosphate synthase (EC 2.3.1.4), encoded by GNA1. PMID 9867860.
- N-acetyl-D-glucosamine 6-phosphate <=> N-acetyl-alpha-D-glucosamine 1-phosphate in the cytoplasm. phosphoacetylglucosamine mutase (EC 5.4.2.3), encoded by PCM1. PMID 8174553.
- H+ + N-acetyl-alpha-D-glucosamine 1-phosphate + UTP <=> diphosphate + UDP-N-acetyl-alpha-D-glucosamine in the cytoplasm. UDP-N-acetylglucosamine diphosphorylase (EC 2.7.7.23), encoded by QRI1. PMID 16408321.
- UDP-N-acetyl-alpha-D-glucosamine => chitin + H+ + UDP in the cytoplasm. chitin synthase (EC 2.4.1.16), encoded by CHS3 or CHS2 or CHS1. PMID 16408321.
- chitin [cytoplasm] + H2O [cytoplasm] => acetate [cytoplasm] + chitosan [cell envelope] + H+ [cytoplasm]. chitin deacetylase (EC 3.5.1.41), encoded by CDA1 or CDA2.
- alpha-D-glucosamine 1-phosphate <=> alpha-D-glucosamine 6-phosphate in the cytoplasm. phosphoglucosamine mutase (EC 5.4.2.3), encoded by PCM1. PMID 8174553.
- D-mannose 6-phosphate <=> D-fructose 6-phosphate in the cytoplasm. mannose-6-phosphate isomerase (EC 5.3.1.8), encoded by PMI40.
- ATP + D-glucose => ADP + D-glucose 6-phosphate + H+ in the cytoplasm. hexokinase (D-glucose:ATP) (EC 2.7.1.1, 2.7.1.2), encoded by GLK1 or HXK1 or HXK2. PMID 6394965.
- ATP + D-mannose => ADP + D-mannose 6-phosphate + H+ in the cytoplasm. hexokinase (D-mannose:ATP) (EC 2.7.1.1), encoded by HXK1 or HXK2.
- D-mannose 1-phosphate <=> D-mannose 6-phosphate in the cytoplasm. phosphomannomutase (EC 5.4.2.8), encoded by SEC53.
- D-mannose 1-phosphate + GTP + H+ => diphosphate + GDP-alpha-D-mannose in the cytoplasm. mannose-1-phosphate guanylyltransferase (EC 2.7.7.13), encoded by PSA1.
- alpha-D-ribose 1-phosphate(2-) <=> ribose-5-phosphate in the cytoplasm. phosphopentomutase (EC 5.4.2.2, 5.4.2.7), encoded by PGM1 or PGM2 or PRM15.